742767.3 (emmamglass/ProbioticsAndWomensHealth): Biotin metabolism
Organism: Dysgonomonas mossii DSM 22836
5 reactions and 4 genes.
The model file names no subsystems; reactions are grouped by the subsystem or pathway that their identifiers have in BiGG, VMH, KEGG or MetaCyc, so a group may be only a fragment of its pathway.
Gene identifiers with a prefix, such as dys:G7050_02040, appear to be sequence matches in KEGG and can belong to other species.

1. 6-Carboxyhexanoyl-Coa:L-Alanine C-Carboxyhexanoyltransferase (Decarboxylating) (rxn02297_c), EC 2.3.1.47
   Pimeloyl-CoA + L-Alanine + H+ <-> 8-Amino-7-oxononanoate + CoA + CO2  (cytosol)
   Genes: dys:G7050_02040

2. Pimelyl-[Acyl-Carrier Protein] Methyl Ester Hydrolase (rxn16573_c), EC 3.1.1.85
   O-[S-(6-methoxycarbonylhexanoyl)pantetheine-4'-phosphoryl]-L-serine(1-) residue + H2O <-> 7-Hydroxy-7-oxoheptanoyl-[acyl-carrier protein] + Methanol  (cytosol)
   Genes: frc:KX01_1305

3. Biotin:CoA ligase (AMP-forming) (rxn00792_c), EC 6.2.1.11, 6.3.4.10, 6.3.4.11
   BIOT + ATP -> Biotinyl-5-AMP + PPi  (cytosol)
   Genes: boa:Bovatus_02302

4. Biotinyl-5'-AMP:apo-[carboxylase] ligase (AMP-forming) (rxn06864_c), EC 6.3.4.10, 6.3.4.11, 6.3.4.15
   Apo-[carboxylase] + Biotinyl-5-AMP <-> Holo-[carboxylase] + AMP + 2 H+  (cytosol)
   Genes: boa:Bovatus_02302

5. S-Adenosyl-L-Methionine:Malonyl-Coa O-Methyltransferase (rxn16385_c), EC 2.1.1.197
   S-Adenosyl-L-methionine + Malonyl-CoA <-> Malonyl-CoA methyl ester + S-Adenosyl-homocysteine  (cytosol)
   Genes: bmq:BMQ_3717